Glycolysis / Gluconeogenesis in an organism or community that the file does not name
Subsystem of AAA028E20 (joshamilton/Hamilton_acI_2017), a genome-scale metabolic model of an organism or community that the file does not name. It holds 7 reactions and 9 genes.
The model file names no subsystems; reactions are grouped by the subsystem or pathway that their identifiers have in BiGG, VMH, KEGG or MetaCyc, so a group may be only a fragment of its pathway.

1. 2-Phospho-D-glycerate hydro-lyase, EC 4.2.1.11
   2-Phospho-D-glycerate ⇌ Phosphoenolpyruvate  (cytosol)
   Genes: AAA028E20_CDS_1347

2. Acetaldehyde:NAD+ oxidoreductase, EC 1.2.1.3, 1.2.1.5
   Acetaldehyde → Acetate  (cytosol)
   Genes: AAA028E20_CDS_1021

3. (S)-Lactate:NAD+ oxidoreductase, EC 1.1.1.27
   L-Lactate ⇌ Pyruvate  (cytosol)
   Genes: AAA028E20_CDS_1601

4. pyruvate:thiamin diphosphate acetaldehydetransferase, EC 1.2.4.1, 2.2.1.6, 4.1.1.1
   Pyruvate + TPP → 2-Hydroxyethyl-ThPP  (cytosol)
   Genes: (AAA028E20_CDS_1006 and (AAA028E20_CDS_1005 or AAA028E20_CDS_1303)) or (unknown gene and AAA028E20_CDS_1594)

5. 2-(alpha-Hydroxyethyl)thiamine diphosphate:lipoamide, EC 1.2.4.1
   Lipoamide + 2-Hydroxyethyl-ThPP ⇌ TPP + S-Acetyldihydrolipoamide  (cytosol)
   Genes: unknown gene and AAA028E20_CDS_1594

6. acetyl-CoA:enzyme N6-(dihydrolipoyl)lysine S-acetyltransferase, EC 2.3.1.12
   Dihydrolipoamide ⇌ S-Acetyldihydrolipoamide  (cytosol)
   Genes: AAA028E20_CDS_1807

7. 2-Phospho-D-glycerate 2,3-phosphomutase, EC 5.4.2.1, 5.4.2.11, 5.4.2.12
   2-Phospho-D-glycerate ⇌ 3-Phosphoglycerate  (cytosol)
   Genes: AAA028E20_CDS_1838

Genes: AAA028E20_CDS_1347, AAA028E20_CDS_1021, AAA028E20_CDS_1601, AAA028E20_CDS_1006, AAA028E20_CDS_1005, AAA028E20_CDS_1303, AAA028E20_CDS_1594, AAA028E20_CDS_1807, AAA028E20_CDS_1838